Pathway: Tryptophan metabolism - Bacteroides fragilis NCTC 9343
KEGG pathway bfs00380
Organism: Bacteroides fragilis NCTC 9343 (Prokaryotes > Bacteria > Bacteroidota > Bacteroides)
Genes are placed on KEGG's reference pathway by orthology. The organism may not use every step.
Class: Metabolism > Amino acid metabolism

Reactions
- 3-Hydroxyanthranilate => Cinnavalininate. 2 3-Hydroxyanthranilate + 4 Oxygen <=> Cinnavalininate + 2 Superoxide + 2 Hydrogen peroxide + 2 H+ (R02670, EC 1.11.1.6). Catalysed by catalase: katA (BF9343_1136).
- 2-Oxoadipate => Glutaryl-CoA. 2-Oxoadipate + CoA + NAD+ <=> Glutaryl-CoA + CO2 + NADH + H+ (R01933, EC 1.2.1.-). Catalysed by dihydrolipoyl dehydrogenase: pdhD (BF9343_0023), lpd (BF9343_1551); 2-oxoglutarate dehydrogenase E2 component (dihydrolipoamide succinyltransferase): BF9343_1554.
